A KEGG organism pathway
Organism: Ascochyta rabiei (Eukaryotes > Fungi > Ascomycetes > Dothideomycetes)
Projected from a reference pathway through KEGG orthologs, so not all of it need apply to this organism.

Reaction sequence 1:
Step 1: Pyruvate => (S)-2-Acetolactate. (S)-2-Acetolactate + CO2 <=> 2 Pyruvate (R00226, EC 2.2.1.6). Catalysed by acetolactate synthase I/II/III large subunit: EKO05_0004946; acetolactate synthase I/III small subunit: EKO05_0007502.
Step 2: (S)-2-Acetolactate <=> 3-Hydroxy-3-methyl-2-oxobutanoic acid (R05071, EC 1.1.1.86). Catalysed by ketol-acid reductoisomerase: EKO05_0006068.
Step 3: 3-Hydroxy-3-methyl-2-oxobutanoic acid => (R)-2,3-Dihydroxy-3-methylbutanoate. (R)-2,3-Dihydroxy-3-methylbutanoate + NADP+ <=> 3-Hydroxy-3-methyl-2-oxobutanoic acid + NADPH + H+ (R04440, EC 1.1.1.86). Catalysed by ketol-acid reductoisomerase: EKO05_0006068.
Alternative to steps 2-3: (S)-2-Acetolactate => (R)-2,3-Dihydroxy-3-methylbutanoate. (R)-2,3-Dihydroxy-3-methylbutanoate + NADP+ <=> (S)-2-Acetolactate + NADPH + H+ (R04439, EC 1.1.1.86). Catalysed by ketol-acid reductoisomerase: EKO05_0006068.
Step 4: (R)-2,3-Dihydroxy-3-methylbutanoate => 3-Methyl-2-oxobutanoic acid. (R)-2,3-Dihydroxy-3-methylbutanoate <=> 3-Methyl-2-oxobutanoic acid + H2O (R04441, EC 4.2.1.9). Catalysed by dihydroxy-acid dehydratase: EKO05_0002632, EKO05_0011519.
Step 5: 3-Methyl-2-oxobutanoic acid <=> L-Valine. L-Valine + 2-Oxoglutarate <=> 3-Methyl-2-oxobutanoic acid + L-Glutamate (R01214, EC 2.6.1.42). Catalysed by branched-chain amino acid aminotransferase: EKO05_0001478, EKO05_0007348, EKO05_0008407.
Step 6: New starting compound: 2-Oxobutanoate => (S)-2-Aceto-2-hydroxybutanoate. Pyruvate + 2-Oxobutanoate <=> (S)-2-Aceto-2-hydroxybutanoate + CO2 (R08648, EC 2.2.1.6). Catalysed by acetolactate synthase I/II/III large subunit: EKO05_0004946; acetolactate synthase I/III small subunit: EKO05_0007502.
Step 7: (S)-2-Aceto-2-hydroxybutanoate <=> (R)-3-Hydroxy-3-methyl-2-oxopentanoate (R05069, EC 1.1.1.86). Catalysed by ketol-acid reductoisomerase: EKO05_0006068.
Step 8: (R)-3-Hydroxy-3-methyl-2-oxopentanoate => (R)-2,3-Dihydroxy-3-methylpentanoate. (R)-2,3-Dihydroxy-3-methylpentanoate + NADP+ <=> (R)-3-Hydroxy-3-methyl-2-oxopentanoate + NADPH + H+ (R05068, EC 1.1.1.86). Catalysed by ketol-acid reductoisomerase: EKO05_0006068.
Step 9: (R)-2,3-Dihydroxy-3-methylpentanoate => (S)-3-Methyl-2-oxopentanoic acid. (R)-2,3-Dihydroxy-3-methylpentanoate <=> (S)-3-Methyl-2-oxopentanoic acid + H2O (R05070, EC 4.2.1.9). Catalysed by dihydroxy-acid dehydratase: EKO05_0002632, EKO05_0011519.
Step 10: (S)-3-Methyl-2-oxopentanoic acid <=> L-Isoleucine. L-Isoleucine + 2-Oxoglutarate <=> (S)-3-Methyl-2-oxopentanoic acid + L-Glutamate (R02199, EC 2.6.1.42). Catalysed by branched-chain amino acid aminotransferase: EKO05_0001478, EKO05_0007348, EKO05_0008407.

Reaction sequence 2 (genes listed for only part of it):
Step 1: L-Aspartate => 4-Phospho-L-aspartate. ATP + L-Aspartate <=> ADP + 4-Phospho-L-aspartate (R00480, EC 2.7.2.4). Catalysed by aspartate kinase: EKO05_0002859.
Step 2: 4-Phospho-L-aspartate => L-Aspartate 4-semialdehyde. L-Aspartate 4-semialdehyde + Orthophosphate + NADP+ <=> 4-Phospho-L-aspartate + NADPH + H+ (R02291, EC 1.2.1.11). Catalysed by aspartate-semialdehyde dehydrogenase: EKO05_0004319.
Step 3: L-Aspartate 4-semialdehyde => L-Homoserine. L-Homoserine + NAD+ <=> L-Aspartate 4-semialdehyde + NADH + H+ (R01773, EC 1.1.1.3). Catalysed by homoserine dehydrogenase: EKO05_0005141. Alternatively: L-Homoserine + NADP+ <=> L-Aspartate 4-semialdehyde + NADPH + H+ (R01775, EC 1.1.1.3). Catalysed by homoserine dehydrogenase: EKO05_0005141.
Step 4: L-Homoserine => O-Succinyl-L-homoserine. Succinyl-CoA + L-Homoserine <=> CoA + O-Succinyl-L-homoserine (R01777, EC 2.3.1.46). Catalysed by homoserine O-acetyltransferase/O-succinyltransferase: EKO05_0011307.
Step 5: O-Succinyl-L-homoserine => L-Cystathionine. O-Succinyl-L-homoserine + L-Cysteine <=> L-Cystathionine + Succinate (R03260, EC 2.5.1.48). Catalysed by cystathionine gamma-synthase: EKO05_0009632.
Step 6: From the product of step 3: L-Homoserine => O-Phospho-L-homoserine. ATP + L-Homoserine <=> ADP + O-Phospho-L-homoserine (R01771, EC 2.7.1.39). Catalysed by homoserine kinase: EKO05_0002503.
Step 7: O-Phospho-L-homoserine => L-Cystathionine. Reaction R13363. No gene is listed for this step.
Step 8: L-Cystathionine => L-Homocysteine. L-Cystathionine + H2O <=> L-Homocysteine + Ammonia + Pyruvate (R01286, EC 4.4.1.13). Catalysed by cysteine-S-conjugate beta-lyase: EKO05_0010979.
Step 9: L-Homocysteine => L-Methionine. 5-Methyltetrahydropteroyltri-L-glutamate + L-Homocysteine <=> Tetrahydropteroyltri-L-glutamate + L-Methionine (R04405, EC 2.1.1.14). Catalysed by 5-methyltetrahydropteroyltriglutamate--homocysteine methyltransferase: EKO05_0007350.

Reaction sequence 3:
Step 1: 5-Phospho-alpha-D-ribose 1-diphosphate => 1-(5-Phospho-D-ribosyl)-ATP. 1-(5-Phospho-D-ribosyl)-ATP + Diphosphate <=> ATP + 5-Phospho-alpha-D-ribose 1-diphosphate (R01071, EC 2.4.2.17). Catalysed by ATP phosphoribosyltransferase: EKO05_0008391.
Step 2: 1-(5-Phospho-D-ribosyl)-ATP => Phosphoribosyl-AMP. 1-(5-Phospho-D-ribosyl)-ATP + H2O <=> Phosphoribosyl-AMP + Diphosphate (R04035, EC 3.6.1.31). Catalysed by phosphoribosyl-ATP pyrophosphohydrolase / phosphoribosyl-AMP cyclohydrolase / histidinol dehydrogenase: EKO05_0003743.
Step 3: Phosphoribosyl-AMP => 5-(5-Phospho-D-ribosylaminoformimino)-1-(5-phosphoribosyl)-imidazole-4-carboxamide. Phosphoribosyl-AMP + H2O <=> 5-(5-Phospho-D-ribosylaminoformimino)-1-(5-phosphoribosyl)-imidazole-4-carboxamide (R04037, EC 3.5.4.19). Catalysed by phosphoribosyl-ATP pyrophosphohydrolase / phosphoribosyl-AMP cyclohydrolase / histidinol dehydrogenase: EKO05_0003743.
Step 4: 5-(5-Phospho-D-ribosylaminoformimino)-1-(5-phosphoribosyl)-imidazole-4-carboxamide <=> N-(5'-Phospho-D-1'-ribulosylformimino)-5-amino-1-(5''-phospho-D-ribosyl)-4-imidazolecarboxamide (R04640, EC 5.3.1.16). Catalysed by phosphoribosylformimino-5-aminoimidazole carboxamide ribotide isomerase: EKO05_0002831.
Step 5: N-(5'-Phospho-D-1'-ribulosylformimino)-5-amino-1-(5''-phospho-D-ribosyl)-4-imidazolecarboxamide => D-erythro-1-(Imidazol-4-yl)glycerol 3-phosphate. N-(5'-Phospho-D-1'-ribulosylformimino)-5-amino-1-(5''-phospho-D-ribosyl)-4-imidazolecarboxamide + L-Glutamine <=> D-erythro-1-(Imidazol-4-yl)glycerol 3-phosphate + 1-(5'-Phosphoribosyl)-5-amino-4-imidazolecarboxamide + L-Glutamate (R04558, EC 4.3.2.10). Catalysed by imidazole glycerol-phosphate synthase: EKO05_0000363.
Step 6: D-erythro-1-(Imidazol-4-yl)glycerol 3-phosphate => 3-(Imidazol-4-yl)-2-oxopropyl phosphate. D-erythro-1-(Imidazol-4-yl)glycerol 3-phosphate <=> 3-(Imidazol-4-yl)-2-oxopropyl phosphate + H2O (R03457, EC 4.2.1.19). Catalysed by imidazoleglycerol-phosphate dehydratase: EKO05_0002922.
Step 7: 3-(Imidazol-4-yl)-2-oxopropyl phosphate => L-Histidinol phosphate. L-Histidinol phosphate + 2-Oxoglutarate <=> 3-(Imidazol-4-yl)-2-oxopropyl phosphate + L-Glutamate (R03243, EC 2.6.1.9). Catalysed by histidinol-phosphate aminotransferase: EKO05_0005660.
Step 8: L-Histidinol phosphate => L-Histidinol. L-Histidinol phosphate + H2O <=> L-Histidinol + Orthophosphate (R03013, EC 3.1.3.15). Catalysed by histidinol-phosphatase (PHP family): EKO05_0011096.
Step 9: L-Histidinol => L-Histidinal. L-Histidinol + NAD+ <=> L-Histidinal + NADH + H+ (R03012, EC 1.1.1.23). Catalysed by phosphoribosyl-ATP pyrophosphohydrolase / phosphoribosyl-AMP cyclohydrolase / histidinol dehydrogenase: EKO05_0003743.
Step 10: L-Histidinal => L-Histidine. L-Histidinal + H2O + NAD+ <=> L-Histidine + NADH + H+ (R01163, EC 1.1.1.23). Catalysed by phosphoribosyl-ATP pyrophosphohydrolase / phosphoribosyl-AMP cyclohydrolase / histidinol dehydrogenase: EKO05_0003743.

Reaction sequence 4:
Step 1: Phosphoenolpyruvate + D-Erythrose 4-phosphate => 2-Dehydro-3-deoxy-D-arabino-heptonate 7-phosphate. Phosphoenolpyruvate + D-Erythrose 4-phosphate + H2O <=> 2-Dehydro-3-deoxy-D-arabino-heptonate 7-phosphate + Orthophosphate (R01826, EC 2.5.1.54). Catalysed by 3-deoxy-7-phosphoheptulonate synthase: EKO05_0004298, EKO05_0004633, EKO05_0008042.
Step 2: 2-Dehydro-3-deoxy-D-arabino-heptonate 7-phosphate => 3-Dehydroquinate. 2-Dehydro-3-deoxy-D-arabino-heptonate 7-phosphate <=> 3-Dehydroquinate + Orthophosphate (R03083, EC 4.2.3.4). Catalysed by 3-dehydroquinate synthase: EKO05_0008277; pentafunctional AROM polypeptide: EKO05_0010321.
Step 3: 3-Dehydroquinate => 3-Dehydroshikimate. 3-Dehydroquinate <=> 3-Dehydroshikimate + H2O (R03084, EC 4.2.1.10). Catalysed by 3-dehydroquinate dehydratase I: EKO05_0007561; 3-dehydroquinate dehydratase II: EKO05_0000833; pentafunctional AROM polypeptide: EKO05_0010321.
Step 4: 3-Dehydroshikimate => Shikimate. Shikimate + NADP+ <=> 3-Dehydroshikimate + NADPH + H+ (R02413, EC 1.1.1.25). Catalysed by pentafunctional AROM polypeptide: EKO05_0010321.
Step 5: Shikimate => Shikimate 3-phosphate. ATP + Shikimate <=> ADP + Shikimate 3-phosphate (R02412, EC 2.7.1.71). Catalysed by pentafunctional AROM polypeptide: EKO05_0010321.
Step 6: Shikimate 3-phosphate => 5-O-(1-Carboxyvinyl)-3-phosphoshikimate. Phosphoenolpyruvate + Shikimate 3-phosphate <=> Orthophosphate + 5-O-(1-Carboxyvinyl)-3-phosphoshikimate (R03460, EC 2.5.1.19). Catalysed by pentafunctional AROM polypeptide: EKO05_0010321.
Step 7: 5-O-(1-Carboxyvinyl)-3-phosphoshikimate => Chorismate. 5-O-(1-Carboxyvinyl)-3-phosphoshikimate <=> Chorismate + Orthophosphate (R01714, EC 4.2.3.5). Catalysed by chorismate synthase: EKO05_0002014, EKO05_0007323.

Reaction sequence 5:
Step 1: 2-Oxoglutarate + Acetyl-CoA => (R)-2-Hydroxybutane-1,2,4-tricarboxylate. Acetyl-CoA + H2O + 2-Oxoglutarate <=> (R)-2-Hydroxybutane-1,2,4-tricarboxylate + CoA (R00271, EC 2.3.3.14). Catalysed by homocitrate synthase: EKO05_0009236.
Step 2: (R)-2-Hydroxybutane-1,2,4-tricarboxylate => (Z)-But-1-ene-1,2,4-tricarboxylate. (R)-2-Hydroxybutane-1,2,4-tricarboxylate <=> (Z)-But-1-ene-1,2,4-tricarboxylate + H2O (R03444, EC 4.2.1.-). Catalysed by homoaconitase: EKO05_0007500.
Step 3: (Z)-But-1-ene-1,2,4-tricarboxylate => Homoisocitrate. Homoisocitrate <=> (Z)-But-1-ene-1,2,4-tricarboxylate + H2O (R04371, EC 4.2.1.36). Catalysed by homoaconitate hydratase: EKO05_0008657.
Step 4: Homoisocitrate => 2-Oxoadipate. Homoisocitrate + NAD+ <=> 2-Oxoadipate + CO2 + NADH + H+ (R01934, EC 1.1.1.87). Catalysed by homoisocitrate dehydrogenase: EKO05_0003961.
Step 5: 2-Oxoadipate <=> L-2-Aminoadipate. L-2-Aminoadipate + 2-Oxoglutarate <=> 2-Oxoadipate + L-Glutamate (R01939, EC 2.6.1.39). Catalysed by aromatic amino acid aminotransferase I / 2-aminoadipate transaminase: EKO05_0002155.
Step 6: L-2-Aminoadipate => L-2-Aminoadipate adenylate. L-2-Aminoadipate + ATP <=> L-2-Aminoadipate adenylate + Diphosphate (R03098, EC 1.2.1.95). Catalysed by L-2-aminoadipate reductase: EKO05_0006667.
Step 7: L-2-Aminoadipate adenylate => alpha-Aminoadipoyl-S-acyl enzyme. L-2-Aminoadipate adenylate + Holo-Lys2 <=> alpha-Aminoadipoyl-S-acyl enzyme + AMP (R04863, EC 1.2.1.95). Catalysed by L-2-aminoadipate reductase: EKO05_0006667.
Step 8: alpha-Aminoadipoyl-S-acyl enzyme => L-2-Aminoadipate 6-semialdehyde. alpha-Aminoadipoyl-S-acyl enzyme + NADPH + H+ <=> L-2-Aminoadipate 6-semialdehyde + Holo-Lys2 + NADP+ (R04390, EC 1.2.1.95). Catalysed by L-2-aminoadipate reductase: EKO05_0006667.
Step 9: L-2-Aminoadipate 6-semialdehyde => N6-(L-1,3-Dicarboxypropyl)-L-lysine. N6-(L-1,3-Dicarboxypropyl)-L-lysine + NADP+ + H2O <=> L-Glutamate + L-2-Aminoadipate 6-semialdehyde + NADPH + H+ (R02315, EC 1.5.1.10). Catalysed by saccharopine dehydrogenase (NADP+, L-glutamate forming): EKO05_0003172.
Step 10: N6-(L-1,3-Dicarboxypropyl)-L-lysine => L-Lysine. N6-(L-1,3-Dicarboxypropyl)-L-lysine + NAD+ + H2O <=> L-Lysine + 2-Oxoglutarate + NADH + H+ (R00715, EC 1.5.1.7). Catalysed by saccharopine dehydrogenase (NAD+, L-lysine forming): EKO05_0000880.

Reaction sequence 6:
Step 1: Chorismate => Anthranilate. Chorismate + Ammonia <=> Anthranilate + Pyruvate + H2O (R00985, EC 4.1.3.27). Catalysed by anthranilate synthase component I: EKO05_0006250; anthranilate synthase / indole-3-glycerol phosphate synthase / phosphoribosylanthranilate isomerase: EKO05_0007629. Alternatively: Chorismate + L-Glutamine <=> Anthranilate + Pyruvate + L-Glutamate (R00986, EC 4.1.3.27). Catalysed by anthranilate synthase component I: EKO05_0006250; anthranilate synthase / indole-3-glycerol phosphate synthase / phosphoribosylanthranilate isomerase: EKO05_0007629.
Step 2: Anthranilate => N-(5-Phospho-D-ribosyl)anthranilate. N-(5-Phospho-D-ribosyl)anthranilate + Diphosphate <=> Anthranilate + 5-Phospho-alpha-D-ribose 1-diphosphate (R01073, EC 2.4.2.18). Catalysed by anthranilate phosphoribosyltransferase: EKO05_0001666.
Step 3: N-(5-Phospho-D-ribosyl)anthranilate <=> 1-(2-Carboxyphenylamino)-1-deoxy-D-ribulose 5-phosphate (R03509, EC 5.3.1.24). Catalysed by anthranilate synthase / indole-3-glycerol phosphate synthase / phosphoribosylanthranilate isomerase: EKO05_0007629.
Step 4: 1-(2-Carboxyphenylamino)-1-deoxy-D-ribulose 5-phosphate => Indoleglycerol phosphate. 1-(2-Carboxyphenylamino)-1-deoxy-D-ribulose 5-phosphate <=> Indoleglycerol phosphate + CO2 + H2O (R03508, EC 4.1.1.48). Catalysed by anthranilate synthase / indole-3-glycerol phosphate synthase / phosphoribosylanthranilate isomerase: EKO05_0007629.
Step 5: Indoleglycerol phosphate => L-Tryptophan. L-Serine + Indoleglycerol phosphate <=> L-Tryptophan + D-Glyceraldehyde 3-phosphate + H2O (R02722, EC 4.2.1.20). Catalysed by tryptophan synthase: EKO05_0006510.

Reaction sequence 7:
Step 1: L-Glutamate => N-Acetyl-L-glutamate. Acetyl-CoA + L-Glutamate <=> CoA + N-Acetyl-L-glutamate (R00259, EC 2.3.1.1). Catalysed by amino-acid N-acetyltransferase: EKO05_0011082; glutamate N-acetyltransferase / amino-acid N-acetyltransferase: EKO05_0002928.
Step 2: N-Acetyl-L-glutamate => N-Acetyl-L-glutamate 5-phosphate. ATP + N-Acetyl-L-glutamate <=> ADP + N-Acetyl-L-glutamate 5-phosphate (R02649, EC 2.7.2.8). Catalysed by N-acetyl-gamma-glutamyl-phosphate reductase / acetylglutamate kinase: EKO05_0006556.
Step 3: N-Acetyl-L-glutamate 5-phosphate => N-Acetyl-L-glutamate 5-semialdehyde. N-Acetyl-L-glutamate 5-semialdehyde + Orthophosphate + NADP+ <=> N-Acetyl-L-glutamate 5-phosphate + NADPH + H+ (R03443, EC 1.2.1.38). Catalysed by N-acetyl-gamma-glutamyl-phosphate reductase / acetylglutamate kinase: EKO05_0006556.
Step 4: N-Acetyl-L-glutamate 5-semialdehyde => N-Acetylornithine. N-Acetylornithine + 2-Oxoglutarate <=> N-Acetyl-L-glutamate 5-semialdehyde + L-Glutamate (R02283, EC 2.6.1.11). Catalysed by acetylornithine aminotransferase: EKO05_0006538.
Step 5: N-Acetylornithine => L-Ornithine. N-Acetylornithine + H2O <=> Acetate + L-Ornithine (R00669, EC 3.5.1.16). Catalysed by acetylornithine deacetylase: EKO05_0005064, EKO05_0008281. Alternatively: N-Acetylornithine + L-Glutamate <=> L-Ornithine + N-Acetyl-L-glutamate (R02282, EC 2.3.1.35). Catalysed by glutamate N-acetyltransferase / amino-acid N-acetyltransferase: EKO05_0002928.

Reaction sequence 8:
Step 1: Glycerone phosphate <=> D-Glyceraldehyde 3-phosphate. D-Glyceraldehyde 3-phosphate <=> Glycerone phosphate (R01015, EC 5.3.1.1). Catalysed by triosephosphate isomerase (TIM): EKO05_0005231, EKO05_0011103.
Step 2: D-Glyceraldehyde 3-phosphate <=> 3-Phospho-D-glyceroyl phosphate. D-Glyceraldehyde 3-phosphate + Orthophosphate + NAD+ <=> 3-Phospho-D-glyceroyl phosphate + NADH + H+ (R01061, EC 1.2.1.12). Catalysed by glyceraldehyde 3-phosphate dehydrogenase (phosphorylating): EKO05_0008746.
Step 3: 3-Phospho-D-glyceroyl phosphate <=> 3-Phospho-D-glycerate. ATP + 3-Phospho-D-glycerate <=> ADP + 3-Phospho-D-glyceroyl phosphate (R01512, EC 2.7.2.3). Catalysed by phosphoglycerate kinase: EKO05_0001715.
Step 4: 3-Phospho-D-glycerate <=> 2-Phospho-D-glycerate. 2-Phospho-D-glycerate <=> 3-Phospho-D-glycerate (R01518, EC 5.4.2.12). Catalysed by 2,3-bisphosphoglycerate-independent phosphoglycerate mutase: EKO05_0009553.
Step 5: 2-Phospho-D-glycerate <=> Phosphoenolpyruvate. 2-Phospho-D-glycerate <=> Phosphoenolpyruvate + H2O (R00658, EC 4.2.1.11). Catalysed by enolase 1/2/3: EKO05_0008267.
Step 6: Phosphoenolpyruvate => Pyruvate. ATP + Pyruvate <=> ADP + Phosphoenolpyruvate (R00200, EC 2.7.1.40). Catalysed by pyruvate kinase: EKO05_0004023.

Reaction sequence 9:
Step 1: D-Fructose 6-phosphate + D-Glyceraldehyde 3-phosphate <=> D-Erythrose 4-phosphate + D-Xylulose 5-phosphate (R01067, EC 2.2.1.1). Catalysed by transketolase: EKO05_0005393.
Step 2: D-Erythrose 4-phosphate + D-Fructose 6-phosphate <=> Sedoheptulose 7-phosphate + D-Glyceraldehyde 3-phosphate. Sedoheptulose 7-phosphate + D-Glyceraldehyde 3-phosphate <=> D-Erythrose 4-phosphate + D-Fructose 6-phosphate (R08575, EC 2.2.1.2). Catalysed by transaldolase: EKO05_0000047.
Step 3: Sedoheptulose 7-phosphate + D-Glyceraldehyde 3-phosphate <=> D-Ribose 5-phosphate + D-Xylulose 5-phosphate (R01641, EC 2.2.1.1). Catalysed by transketolase: EKO05_0005393.
Step 4: D-Xylulose 5-phosphate <=> D-Ribulose 5-phosphate. D-Ribulose 5-phosphate <=> D-Xylulose 5-phosphate (R01529, EC 5.1.3.1). Catalysed by ribulose-phosphate 3-epimerase: EKO05_0001869.
Step 5: D-Ribulose 5-phosphate <=> D-Ribose 5-phosphate. D-Ribose 5-phosphate <=> D-Ribulose 5-phosphate (R01056, EC 5.3.1.6). Catalysed by ribose 5-phosphate isomerase A: EKO05_0009309; ribose 5-phosphate isomerase B: EKO05_0011003.

Reaction sequence 10:
Step 1: Oxaloacetate + Acetyl-CoA => Citrate. Citrate + CoA <=> Acetyl-CoA + H2O + Oxaloacetate (R00351, EC 2.3.3.1, 2.3.3.5). Catalysed by citrate synthase: EKO05_0006347, EKO05_0008890.
Step 2: Citrate => Isocitrate. Citrate <=> cis-Aconitate + H2O (R01325, EC 4.2.1.3). Catalysed by aconitate hydratase: EKO05_0009543. Then: Isocitrate <=> cis-Aconitate + H2O (R01900, EC 4.2.1.3). Catalysed by aconitate hydratase: EKO05_0009543. Alternatively: Citrate <=> Isocitrate (R01324, EC 4.2.1.3). Catalysed by aconitate hydratase: EKO05_0009543.
Step 3: Isocitrate => 2-Oxoglutarate. Isocitrate + NADP+ <=> Oxalosuccinate + NADPH + H+ (R01899, EC 1.1.1.42). Catalysed by isocitrate dehydrogenase: EKO05_0010299. Then: Oxalosuccinate <=> 2-Oxoglutarate + CO2 (R00268, EC 1.1.1.42). Catalysed by isocitrate dehydrogenase: EKO05_0010299. Alternatively: Isocitrate + NADP+ <=> 2-Oxoglutarate + CO2 + NADPH + H+ (R00267, EC 1.1.1.42). Catalysed by isocitrate dehydrogenase: EKO05_0010299. Alternatively: Isocitrate + NAD+ <=> 2-Oxoglutarate + CO2 + NADH + H+ (R00709, EC 1.1.1.41). Catalysed by isocitrate dehydrogenase (NAD+): EKO05_0000815, EKO05_0008451.

Reaction sequence 11:
Step 1: 3-Phospho-D-glycerate <=> 3-Phosphonooxypyruvate. 3-Phospho-D-glycerate + NAD+ <=> 3-Phosphonooxypyruvate + NADH + H+ (R01513, EC 1.1.1.95). Catalysed by D-3-phosphoglycerate dehydrogenase / 2-oxoglutarate reductase: EKO05_0002779, EKO05_0010636.
Step 2: 3-Phosphonooxypyruvate <=> O-Phospho-L-serine. O-Phospho-L-serine + 2-Oxoglutarate <=> 3-Phosphonooxypyruvate + L-Glutamate (R04173, EC 2.6.1.52). Catalysed by phosphoserine aminotransferase: EKO05_0008658.
Step 3: O-Phospho-L-serine => L-Serine. O-Phospho-L-serine + H2O <=> L-Serine + Orthophosphate (R00582, EC 3.1.3.3). Catalysed by phosphoserine phosphatase: EKO05_0003329.

Reaction sequence 12:
Step 1: Chorismate <=> Prephenate (R01715, EC 5.4.99.5). Catalysed by chorismate mutase: EKO05_0009084.
Step 2: Prephenate => Phenylpyruvate. Prephenate <=> Phenylpyruvate + H2O + CO2 (R01373, EC 4.2.1.51). Catalysed by prephenate dehydratase: EKO05_0003107.
Step 3: Phenylpyruvate => L-Phenylalanine. L-Phenylalanine + 2-Oxoglutarate <=> Phenylpyruvate + L-Glutamate (R00694, EC 2.6.1.1, 2.6.1.5, 2.6.1.57, 2.6.1.9). Catalysed by histidinol-phosphate aminotransferase: EKO05_0005660; aromatic amino acid aminotransferase I / 2-aminoadipate transaminase: EKO05_0002155; aspartate aminotransferase, cytoplasmic: EKO05_0011091; aspartate aminotransferase, mitochondrial: EKO05_0006467.

Reaction sequence 13:
Step 1: Chorismate => Prephenate. Reaction R01715 (EKO05_0009084), as in step 1 of reaction sequence 12.
Step 2: Prephenate => 3-(4-Hydroxyphenyl)pyruvate. Prephenate + NADP+ <=> 3-(4-Hydroxyphenyl)pyruvate + CO2 + NADPH + H+ (R01730, EC 1.3.1.13). Catalysed by prephenate dehydrogenase (NADP+): EKO05_0004623.
Step 3: 3-(4-Hydroxyphenyl)pyruvate => L-Tyrosine. L-Tyrosine + 2-Oxoglutarate <=> 3-(4-Hydroxyphenyl)pyruvate + L-Glutamate (R00734, EC 2.6.1.1, 2.6.1.5, 2.6.1.57, 2.6.1.9). Catalysed by histidinol-phosphate aminotransferase: EKO05_0005660; aromatic amino acid aminotransferase I / 2-aminoadipate transaminase: EKO05_0002155; aspartate aminotransferase, cytoplasmic: EKO05_0011091; aspartate aminotransferase, mitochondrial: EKO05_0006467.

Reaction sequence 14:
Step 1: L-Glutamate => L-Glutamyl 5-phosphate. ATP + L-Glutamate <=> ADP + L-Glutamyl 5-phosphate (R00239, EC 2.7.2.11). Catalysed by glutamate 5-kinase: EKO05_0010986.
Step 2: L-Glutamyl 5-phosphate => L-Glutamate 5-semialdehyde. L-Glutamate 5-semialdehyde + Orthophosphate + NADP+ <=> L-Glutamyl 5-phosphate + NADPH + H+ (R03313, EC 1.2.1.41). Catalysed by glutamate-5-semialdehyde dehydrogenase: EKO05_0000237.
Step 3: L-Glutamate 5-semialdehyde => (S)-1-Pyrroline-5-carboxylate. L-Glutamate 5-semialdehyde <=> (S)-1-Pyrroline-5-carboxylate + H2O (R03314). Non-enzymatic.
Step 4: (S)-1-Pyrroline-5-carboxylate => L-Proline. L-Proline + NADP+ <=> (S)-1-Pyrroline-5-carboxylate + NADPH + H+ (R01251, EC 1.5.1.2). Catalysed by pyrroline-5-carboxylate reductase: EKO05_0006587, EKO05_0011309.

Reaction sequence 15:
Step 1: Carbamoyl phosphate + L-Ornithine => L-Citrulline. Carbamoyl phosphate + L-Ornithine <=> Orthophosphate + L-Citrulline (R01398, EC 2.1.3.3). Catalysed by ornithine carbamoyltransferase: EKO05_0007404.
Step 2: L-Citrulline + L-Aspartate => N-(L-Arginino)succinate. ATP + L-Citrulline + L-Aspartate <=> AMP + Diphosphate + N-(L-Arginino)succinate (R01954, EC 6.3.4.5). Catalysed by argininosuccinate synthase: EKO05_0010814.
Step 3: N-(L-Arginino)succinate => L-Arginine + Fumarate. N-(L-Arginino)succinate <=> Fumarate + L-Arginine (R01086, EC 4.3.2.1). Catalysed by argininosuccinate lyase: EKO05_0006675.

Reaction sequence 16:
Step 1: L-Serine + L-Homocysteine => L-Cystathionine. L-Serine + L-Homocysteine <=> L-Cystathionine + H2O (R01290, EC 4.2.1.22). Catalysed by cystathionine beta-synthase: EKO05_0011018.
Step 2: L-Cystathionine => L-Cysteine. L-Cystathionine + H2O <=> L-Cysteine + Ammonia + 2-Oxobutanoate (R01001, EC 4.4.1.1). Catalysed by cystathionine gamma-lyase: EKO05_0002371.

Reaction sequence 17 (genes listed for only part of it):
Step 1: D-Ribulose 5-phosphate + Formaldehyde <=> D-arabino-Hex-3-ulose 6-phosphate. Reaction R05338. No gene is listed for this step.
Step 2: D-arabino-Hex-3-ulose 6-phosphate <=> D-Fructose 6-phosphate. Reaction R05339. No gene is listed for this step.
Step 3: D-Fructose 6-phosphate <=> D-Fructose 1,6-bisphosphate. ATP + D-Fructose 6-phosphate <=> ADP + D-Fructose 1,6-bisphosphate (R00756, EC 2.7.1.11). Catalysed by 6-phosphofructokinase 1: EKO05_0004652.
Step 4: D-Fructose 1,6-bisphosphate <=> D-Glyceraldehyde 3-phosphate. D-Fructose 1,6-bisphosphate <=> Glycerone phosphate + D-Glyceraldehyde 3-phosphate (R01068, EC 4.1.2.13). Catalysed by fructose-bisphosphate aldolase, class II: EKO05_0004438, EKO05_0005154, EKO05_0010612.

Further reactions:
N-Acetyl-L-citrulline => L-Citrulline. N-Acetyl-L-citrulline + H2O <=> Acetate + L-Citrulline (R09107, EC 3.5.1.16). Catalysed by acetylornithine deacetylase: EKO05_0005064, EKO05_0008281.
L-Threonine => 2-Oxobutanoate. L-Threonine <=> 2-Oxobutanoate + Ammonia (R00996, EC 4.3.1.19). Catalysed by threonine dehydratase: EKO05_0003407, EKO05_0003969; L-serine/L-threonine ammonia-lyase: EKO05_0006084, EKO05_0008219.
L-Methionine => S-Adenosyl-L-methionine. Orthophosphate + Diphosphate + S-Adenosyl-L-methionine <=> ATP + L-Methionine + H2O (R00177, EC 2.5.1.6). Catalysed by S-adenosylmethionine synthetase: EKO05_0001050.
L-Arginine => L-Ornithine + Urea. L-Arginine + H2O <=> L-Ornithine + Urea (R00551, EC 3.5.3.1). Catalysed by arginase: EKO05_0000624.
O-Phospho-L-homoserine => L-Threonine. O-Phospho-L-homoserine + H2O <=> L-Threonine + Orthophosphate (R01466, EC 4.2.3.1). Catalysed by threonine synthase: EKO05_0001537.
D-erythro-3-Methylmalate => 2-Oxobutanoate. 2-Oxobutanoate + CO2 + NADH + H+ <=> D-erythro-3-Methylmalate + NAD+ (R00994, EC 1.1.1.85). Catalysed by 3-isopropylmalate dehydrogenase: EKO05_0006776.
L-Arogenate => L-Phenylalanine. L-Arogenate <=> L-Phenylalanine + H2O + CO2 (R00691, EC 4.2.1.51). Catalysed by prephenate dehydratase: EKO05_0003107.
O-Acetyl-L-serine + Hydrogen sulfide => L-Cysteine. O-Acetyl-L-serine + Hydrogen sulfide <=> L-Cysteine + Acetate (R00897, EC 2.5.1.47). Catalysed by cysteine synthase: EKO05_0002302, EKO05_0010084; O-acetylhomoserine/O-acetylserine sulfhydrylase: EKO05_0008581.
D-Ribose 5-phosphate => 5-Phospho-alpha-D-ribose 1-diphosphate. ATP + D-Ribose 5-phosphate <=> AMP + 5-Phospho-alpha-D-ribose 1-diphosphate (R01049, EC 2.7.6.1). Catalysed by ribose-phosphate pyrophosphokinase: EKO05_0000849, EKO05_0006214, EKO05_0010305.
Pyruvate => Oxaloacetate. ATP + Pyruvate + HCO3- <=> ADP + Orthophosphate + Oxaloacetate (R00344, EC 6.4.1.1). Catalysed by pyruvate carboxylase: EKO05_0008206.
3-Methyl-2-oxobutanoic acid => alpha-Isopropylmalate. alpha-Isopropylmalate + CoA <=> Acetyl-CoA + 3-Methyl-2-oxobutanoic acid + H2O (R01213, EC 2.3.3.13). Catalysed by 2-isopropylmalate synthase: EKO05_0006759.
alpha-Isopropylmalate => (2R,3S)-3-Isopropylmalate. (2R,3S)-3-Isopropylmalate <=> alpha-Isopropylmalate (R10170, EC 4.2.1.33). Catalysed by 3-isopropylmalate dehydratase: EKO05_0011035.
(2R,3S)-3-Isopropylmalate => 4-Methyl-2-oxopentanoate. (2R,3S)-3-Isopropylmalate + NAD+ <=> 4-Methyl-2-oxopentanoate + CO2 + NADH + H+ (R10052, EC 1.1.1.85). Catalysed by 3-isopropylmalate dehydrogenase: EKO05_0006776.
L-Aspartate <=> Oxaloacetate. L-Aspartate + 2-Oxoglutarate <=> Oxaloacetate + L-Glutamate (R00355, EC 2.6.1.1). Catalysed by aspartate aminotransferase, cytoplasmic: EKO05_0011091; aspartate aminotransferase, mitochondrial: EKO05_0006467.
L-Aspartate => L-Asparagine. ATP + L-Aspartate + L-Glutamine + H2O <=> AMP + Diphosphate + L-Asparagine + L-Glutamate (R00578, EC 6.3.5.4). Catalysed by asparagine synthase (glutamine-hydrolysing): EKO05_0001994, EKO05_0007494.
L-Glutamate => L-Glutamine. ATP + L-Glutamate + Ammonia <=> ADP + Orthophosphate + L-Glutamine (R00253, EC 6.3.1.2). Catalysed by glutamine synthetase: EKO05_0005689, EKO05_0006512.
L-Threonine <=> Glycine. L-Threonine <=> Glycine + Acetaldehyde (R00751, EC 4.1.2.48). Catalysed by threonine aldolase: EKO05_0001832, EKO05_0001853.
Glycine <=> L-Serine. 5,10-Methylenetetrahydrofolate + Glycine + H2O <=> Tetrahydrofolate + L-Serine (R00945, EC 2.1.2.1). Catalysed by glycine hydroxymethyltransferase: EKO05_0000317, EKO05_0009819.
L-Serine => Pyruvate. L-Serine <=> Pyruvate + Ammonia (R00220, EC 4.3.1.17, 4.3.1.19). Catalysed by threonine dehydratase: EKO05_0003407, EKO05_0003969; L-serine/L-threonine ammonia-lyase: EKO05_0006084, EKO05_0008219.
L-2-Aminoadipate => L-2-Aminoadipate 6-semialdehyde. L-2-Aminoadipate 6-semialdehyde + NADP+ + AMP + Diphosphate <=> L-2-Aminoadipate + NADPH + H+ + ATP (R11679, EC 1.2.1.95). Catalysed by L-2-aminoadipate reductase: EKO05_0006667.
2-Oxoglutarate <=> L-Glutamate. L-Alanine + 2-Oxoglutarate <=> Pyruvate + L-Glutamate (R00258, EC 2.6.1.2). Catalysed by alanine transaminase: EKO05_0010538.
(S)-1-Pyrroline-5-carboxylate => L-Proline. L-Proline + NAD+ <=> (S)-1-Pyrroline-5-carboxylate + NADH + H+ (R01248, EC 1.5.1.2). Catalysed by pyrroline-5-carboxylate reductase: EKO05_0006587, EKO05_0011309.
O-Phospho-L-serine => L-Cysteine. O-Phospho-L-serine + Hydrogen sulfide <=> L-Cysteine + Orthophosphate (R07274, EC 2.5.1.47). Catalysed by cysteine synthase: EKO05_0002302, EKO05_0010084.
L-Histidinol => L-Histidine. L-Histidinol + 2 NAD+ + H2O <=> L-Histidine + 2 NADH + 2 H+ (R01158, EC 1.1.1.23). Catalysed by phosphoribosyl-ATP pyrophosphohydrolase / phosphoribosyl-AMP cyclohydrolase / histidinol dehydrogenase: EKO05_0003743.
L-Leucine <=> 4-Methyl-2-oxopentanoate. L-Leucine + 2-Oxoglutarate <=> 4-Methyl-2-oxopentanoate + L-Glutamate (R01090, EC 2.6.1.42). Catalysed by branched-chain amino acid aminotransferase: EKO05_0001478, EKO05_0007348, EKO05_0008407.

Other genes on the map:
EKO05_0008651: Alanine dehydrogenase [K00264; EC 1.4.1.14]

Name of this pathway: Biosynthesis of amino acids - Ascochyta rabiei
KEGG pathway arab01230
Class: Pathway map

Modules complete in this genome:
Valine/isoleucine biosynthesis, pyruvate => valine / 2-oxobutanoate => isoleucine (M00019)
Serine biosynthesis, glycerate-3P => serine (M00020)
Shikimate pathway, phosphoenolpyruvate + erythrose-4P => chorismate (M00022)
Tryptophan biosynthesis, chorismate => tryptophan (M00023)
Phenylalanine biosynthesis, chorismate => phenylpyruvate => phenylalanine (M00024)
Tyrosine biosynthesis, chorismate => HPP => tyrosine (M00025)
Histidine biosynthesis, PRPP => histidine (M00026)
Ornithine biosynthesis, glutamate => ornithine (M00028)
Lysine biosynthesis, AAA pathway, 2-oxoglutarate => 2-aminoadipate => lysine (M00030)
Cysteine biosynthesis, homocysteine + serine => cysteine (M00338)
Citrate cycle, first carbon oxidation, oxaloacetate => 2-oxoglutarate (M00010)
Glycolysis, core module involving three-carbon compounds (M00002)
PRPP biosynthesis, ribose-5P => PRPP (M00005)
Lysine biosynthesis, 2-oxoglutarate => 2-oxoadipate (M00433)
Pentose phosphate pathway, non-oxidative phase, fructose-6P => ribose-5P (M00007)
Proline biosynthesis, glutamate => proline (M00015)
Methionine biosynthesis, aspartate => homoserine => methionine (M00017)
Threonine biosynthesis, aspartate => homoserine => threonine (M00018)
Isoleucine biosynthesis, threonine => 2-oxobutanoate => isoleucine (M00570)
Leucine biosynthesis, 2-oxoisovalerate => 2-oxoisocaproate (M00432)
Arginine biosynthesis, ornithine => arginine (M00844)
